AGORA2 Enterococcus faecium E1321: Glycine, serine, alanine, and threonine metabolism
Organism: Enterococcus faecium E1321
8 reactions and 8 genes.

- L-Aspartate 4-semialdehyde + NADP+ + phosphate <-> 4-Phospho-L-aspartate + H+ + NADPH in the cytosol. aspartate-semialdehyde dehydrogenase (EC 1.2.1.11), encoded by 1138930.3.1229_2.peg.
- L-aspartate + ATP <-> 4-Phospho-L-aspartate + ADP in the cytosol. aspartate kinase (EC 2.7.2.4), encoded by 1138930.3.1228.peg.
- S-Aminomethyldihydrolipoylprotein + 5,6,7,8-Tetrahydrofolate -> Dihydrolipolprotein + 5,10-Methylenetetrahydrofolate + Ammonium in the cytosol. glycine cleavage complex (EC 2.1.2.10), encoded by unknown gene and OM1_RS12160.
- Dihydrolipolprotein + NAD+ -> H+ + Lipoylprotein + NADH in the cytosol. glycine-cleavage complex (EC 1.8.1.4), encoded by (OM1_RS12160 and unknown gene) or (OM1_RS12160 and unknown genes.
- L-serine + 5,6,7,8-Tetrahydrofolate <-> Glycine + H2O + 5,10-Methylenetetrahydrofolate in the cytosol. Glycine Hydroxymethyltransferase, Reversible (EC 2.1.2.1), encoded by 1138930.3.1614.peg.
- Acetyl-CoA + Glycine <-> L-2-amino-3-oxobutanoic acid + CoA in the cytosol. glycine C-acetyltransferase (EC 2.3.1.29), encoded by 1138930.3.326_4.peg.
- 3-Phospho-D-glycerate + NAD+ <-> 3-phosphonatooxypyruvate(3-) + H+ + NADH in the cytosol. 3-Phospho-D-glycerateNAD+ 2-oxidoreductase (EC 1.1.1.95), encoded by 1138930.3.1655.peg or 1138930.3.2518.peg.
- NAD+ + L-threonine -> L-2-amino-3-oxobutanoic acid + H+ + NADH in the cytosol. L-threonine dehydrogenase (EC 1.1.1.103), encoded by 1138930.3.327.peg.